Pathway: Butanoate metabolism - Alcaligenes faecalis JQ135
KEGG pathway afq00650
Organism: Alcaligenes faecalis JQ135 (Prokaryotes > Bacteria > Betaproteobacteria > Alcaligenes)
The steps and any description are KEGG's general ones. This genome's genes are matched to them by orthology.
Class: Metabolism > Carbohydrate metabolism

[Ketone body biosynthesis, acetyl-CoA => acetoacetate/3-hydroxybutyrate/acetone (module M00088, partly present)]
1) Acetyl-CoA <=> Acetoacetyl-CoA. 2 Acetyl-CoA <=> CoA + Acetoacetyl-CoA (R00238, EC 2.3.1.9). Catalysed by acetyl-CoA C-acetyltransferase: AFA_00680, AFA_10445, AFA_10450, AFA_14015, AFA_18160.
2) Acetoacetyl-CoA + Acetyl-CoA => (S)-3-Hydroxy-3-methylglutaryl-CoA. Reaction R01978. No gene is listed for this step.
3) (S)-3-Hydroxy-3-methylglutaryl-CoA => Acetoacetate + Acetyl-CoA. (S)-3-Hydroxy-3-methylglutaryl-CoA <=> Acetyl-CoA + Acetoacetate (R01360, EC 4.1.3.4). Catalysed by hydroxymethylglutaryl-CoA lyase: AFA_00780, AFA_01130.
4) Acetoacetate <=> (R)-3-Hydroxybutanoate. (R)-3-Hydroxybutanoate + NAD+ <=> Acetoacetate + NADH + H+ (R01361, EC 1.1.1.30). Catalysed by 3-hydroxybutyrate dehydrogenase: AFA_13515.
5) From the product of step 3: Acetoacetate => Acetone. Reaction R01366. No gene is listed for this step.

[Further reactions]
  Succinate semialdehyde => Succinate. Succinate semialdehyde + NAD+ + H2O <=> Succinate + NADH + H+ (R00713, EC 1.2.1.16). Catalysed by succinate-semialdehyde dehydrogenase / glutarate-semialdehyde dehydrogenase: gabD (AFA_13865), AFA_18145.
  Succinate semialdehyde => Succinate. Succinate semialdehyde + NADP+ + H2O <=> Succinate + NADPH + H+ (R00714, EC 1.2.1.16, 1.2.1.79). Catalysed by succinate-semialdehyde dehydrogenase / glutarate-semialdehyde dehydrogenase: gabD, AFA_18145.
  Acetoacetate <=> Acetoacetyl-CoA. Succinyl-CoA + Acetoacetate <=> Succinate + Acetoacetyl-CoA (R00410, EC 2.8.3.5). Catalysed by 3-oxoacid CoA-transferase subunit A: AFA_12940; 3-oxoacid CoA-transferase subunit B: AFA_12935.
  Propan-2-ol <=> Acetone. Propan-2-ol + NAD+ <=> Acetone + NADH + H+ (R10703, EC 1.1.1.-). Catalysed by alcohol dehydrogenase: AFA_00205.
  Succinate <=> Fumarate. Quinone + Succinate <=> Hydroquinone + Fumarate (R02164, EC 1.3.5.1). Catalysed by succinate dehydrogenase flavoprotein subunit: AFA_04860; succinate dehydrogenase iron-sulfur subunit: sdhB (AFA_04865); succinate dehydrogenase cytochrome b subunit: sdhC (AFA_04850); succinate dehydrogenase membrane anchor subunit: sdhD (AFA_04855).
  (R)-Malate <=> Pyruvate. (R)-Malate + NAD+ <=> Pyruvate + CO2 + NADH + H+ (R00215, EC 1.1.1.83). Catalysed by tartrate dehydrogenase/decarboxylase / D-malate dehydrogenase: AFA_12695.
  Pyruvate => (S)-2-Acetolactate. (S)-2-Acetolactate + CO2 <=> 2 Pyruvate (R00226, EC 2.2.1.6). Catalysed by acetolactate synthase I/II/III large subunit: ilvB (AFA_00615), ilvB (AFA_13500); acetolactate synthase I/III small subunit: AFA_13495.
  Butanal => Butanoyl-CoA. Butanal + CoA + NAD+ <=> Butanoyl-CoA + NADH + H+ (R01172, EC 1.2.1.10). Catalysed by acetaldehyde dehydrogenase (acetylating): AFA_06560; acetaldehyde dehydrogenase: AFA_13955.
  Crotonoyl-CoA <=> (S)-3-Hydroxybutanoyl-CoA. (S)-3-Hydroxybutanoyl-CoA <=> Crotonoyl-CoA + H2O (R03026, EC 4.2.1.150, 4.2.1.17). Catalysed by enoyl-CoA hydratase: AFA_16650; short-chain-enoyl-CoA hydratase: AFA_00145; 3-hydroxyacyl-CoA dehydrogenase / enoyl-CoA hydratase / 3-hydroxybutyryl-CoA epimerase: AFA_18165.
  (S)-3-Hydroxybutanoyl-CoA <=> Acetoacetyl-CoA. (S)-3-Hydroxybutanoyl-CoA + NAD+ <=> Acetoacetyl-CoA + NADH + H+ (R01975, EC 1.1.1.35). Catalysed by 3-hydroxyacyl-CoA dehydrogenase / enoyl-CoA hydratase / 3-hydroxybutyryl-CoA epimerase: AFA_18165; 3-hydroxyacyl-CoA dehydrogenase: AFA_17085.
  (S)-3-Hydroxybutanoyl-CoA <=> Acetoacetyl-CoA. (S)-3-Hydroxybutanoyl-CoA + NADP+ <=> Acetoacetyl-CoA + NADPH + H+ (R01976, EC 1.1.1.157). Catalysed by 3-hydroxybutyryl-CoA dehydrogenase: AFA_01510, AFA_01790.
  (S)-3-Hydroxybutanoyl-CoA <=> (R)-3-Hydroxybutanoyl-CoA (R03276, EC 5.1.2.3). Catalysed by 3-hydroxyacyl-CoA dehydrogenase / enoyl-CoA hydratase / 3-hydroxybutyryl-CoA epimerase: AFA_18165.
  (R)-3-Hydroxybutanoyl-CoA <=> Acetoacetyl-CoA. (R)-3-Hydroxybutanoyl-CoA + NADP+ <=> Acetoacetyl-CoA + NADPH + H+ (R01977, EC 1.1.1.36). Catalysed by acetoacetyl-CoA reductase: AFA_04995, AFA_14020.
  (R)-3-Hydroxybutanoyl-CoA <=> Poly-beta-hydroxybutyrate. n (R)-3-Hydroxybutanoyl-CoA <=> Poly-beta-hydroxybutyrate + n CoA (R04254, EC 2.3.1.304). Catalysed by poly[(R)-3-hydroxyalkanoate] polymerase subunit PhaC: AFA_04990, AFA_14050.
  Poly-beta-hydroxybutyrate <=> (R)-3-((R)-3-Hydroxybutanoyloxy)butanoate. Poly-beta-hydroxybutyrate + H2O <=> Poly[(R)-3-hydroxybutanoate]x + (R)-3-((R)-3-Hydroxybutanoyloxy)butanoate (R05118, EC 3.1.1.75). Catalysed by poly(3-hydroxybutyrate) depolymerase: AFA_13225.
  Maleic acid <=> Fumarate (R01087, EC 5.2.1.1). Catalysed by maleate isomerase: AFA_16520.
  Succinyl-CoA <=> Succinate. Succinyl-CoA + Acetate <=> Acetyl-CoA + Succinate (R10343, EC 2.8.3.18). Catalysed by succinyl-CoA:acetate CoA-transferase: AFA_14710.
